2702.149 (emmamglass/bacterialvaginosis_interactions): Ubiquinone and other terpenoid-quinone biosynthesis
Organism: Gardnerella vaginalis
7 reactions and 4 genes.
The model file names no subsystems; reactions are grouped by the subsystem or pathway that their identifiers have in BiGG, VMH, KEGG or MetaCyc, so a group may be only a fragment of its pathway.
Identifiers like mbar:MSBR2_2594 are KEGG genes, often of other species, which seem to stand in for this genome's matching genes.

1. R08774, EC 2.1.1.201
   2-Polyprenyl-6-methoxy-1,4-benzoquinone + S-Adenosyl-L-methionine ⇌ 2-Polyprenyl-3-methyl-6-methoxy-1,4-benzoquinone + S-Adenosyl-homocysteine + H+  (cytosol)
   Genes: mbar:MSBR2_2594

2. S-Adenosyl-L-Methione:Demethylmenaquinone Methyltransferase, EC 2.1.1.163
   2dmmq7 + S-Adenosyl-L-methionine ⇌ mql7 + S-Adenosyl-homocysteine + H+  (cytosol)
   Genes: mbar:MSBR2_2594

3. S-adenosyl-L-methione:demethylmenaquinol methyltransferase, EC 2.1.1.163
   Demethylmenaquinol + S-Adenosyl-L-methionine ⇌ Menaquinol + S-Adenosyl-homocysteine + H+  (cytosol)
   Genes: mbar:MSBR2_2594

4. rxn03397_c, EC 2.1.1.201
   2-Octaprenyl-6-methoxy-1,4-benzoquinone + S-Adenosyl-L-methionine → 2-Octaprenyl-3-methyl-6-methoxy-1,4-benzoquinone + S-Adenosyl-homocysteine + H+  (cytosol)
   Genes: mbar:MSBR2_2594

5. Tyrosine Transaminase, EC 2.6.1.1, 2.6.1.5, 2.6.1.57
   L-Tyrosine + 2-Oxoglutarate ⇌ L-Glutamate + p-hydroxyphenylpyruvate  (cytosol)
   Genes: gvh:HMPREF9231_0222 or gvh:HMPREF9231_1230

6. rxn04673, EC 2.5.1.-
   1-4-Dihydroxy-2-naphthoate + Phytyl diphosphate → Demethylphylloquinone + CO2 + PPi + 2 H+  (cytosol)
   Genes: gvh:HMPREF9231_0993

7. rxn04674, EC 2.1.1.163
   Demethylphylloquinone + S-Adenosyl-L-methionine → Vitamin K1 + S-Adenosyl-homocysteine + H+  (cytosol)
   Genes: mbar:MSBR2_2594

Genes: mbar:MSBR2_2594, gvh:HMPREF9231_0222, gvh:HMPREF9231_1230, gvh:HMPREF9231_0993